Pathway: Tryptophan metabolism - Bradyrhizobium sp. BWA-3-5
KEGG pathway brab00380
Organism: Bradyrhizobium sp. BWA-3-5 (Prokaryotes > Bacteria > Alphaproteobacteria > Bradyrhizobium)
Projected from a reference pathway through KEGG orthologs, so not all of it need apply to this organism.
Only part of this genome's gene assignments is listed here.
Class: Metabolism > Amino acid metabolism

Reactions:
- L-Tryptophan => L-Formylkynurenine. L-Tryptophan + Oxygen <=> L-Formylkynurenine (R00678, EC 1.13.11.11). Catalysed by tryptophan 2,3-dioxygenase: kynA (RX331_29910).
- 3-Hydroxy-L-kynurenine => 3-Hydroxyanthranilate. 3-Hydroxy-L-kynurenine + H2O <=> 3-Hydroxyanthranilate + L-Alanine (R02668, EC 3.7.1.3). Catalysed by kynureninase: kynU (RX331_29905).
- 3-Hydroxyanthranilate => Cinnavalininate. 2 3-Hydroxyanthranilate + 4 Oxygen <=> Cinnavalininate + 2 Superoxide + 2 Hydrogen peroxide + 2 H+ (R02670, EC 1.11.1.21). Catalysed by catalase-peroxidase: katG (RX331_00265).
- (Indol-3-yl)acetamide => Indole-3-acetate. (Indol-3-yl)acetamide + H2O <=> Indole-3-acetate + Ammonia (R03096, EC 3.5.1.4, 3.5.1.-). Catalysed by amidase: RX331_29155, RX331_35040; indoleacetamide hydrolase: iaaH (RX331_05765).
- 3-Indoleacetonitrile => (Indol-3-yl)acetamide. (Indol-3-yl)acetamide <=> 3-Indoleacetonitrile + H2O (R04020, EC 4.2.1.84). Catalysed by nitrile hydratase subunit alpha: nthA (RX331_19310); nitrile hydratase subunit beta: nthB (RX331_19315).
- L-Formylkynurenine => Formylanthranilate. L-Formylkynurenine + H2O <=> Formylanthranilate + L-Alanine (R03936, EC 3.7.1.3). Catalysed by kynureninase: kynU.
- L-Kynurenine => Anthranilate. L-Kynurenine + H2O <=> Anthranilate + L-Alanine (R00987, EC 3.7.1.3). Catalysed by kynureninase: kynU.
- 2-Oxoadipate => Glutaryl-CoA. 2-Oxoadipate + CoA + NAD+ <=> Glutaryl-CoA + CO2 + NADH + H+ (R01933, EC 1.2.1.-). Catalysed by dihydrolipoyl dehydrogenase: lpdA (RX331_01935), lpdA (RX331_18175); 2-oxoglutarate dehydrogenase E2 component (dihydrolipoamide succinyltransferase): odhB (RX331_01925).
- Acetoacetyl-CoA => Acetyl-CoA. 2 Acetyl-CoA <=> CoA + Acetoacetyl-CoA (R00238, EC 2.3.1.9). Catalysed by acetyl-CoA C-acetyltransferase: RX331_15800.
